Purine catabolism in Blautia hansenii VPI C7-24, DSM 20583
Subsystem of AGORA 1.03 Blautia hansenii VPI C7-24, DSM 20583, a genome-scale metabolic model of Blautia hansenii VPI C7-24, DSM 20583. It holds 12 reactions and 6 genes.

- 5-amino-1-(5-phospho-D-ribosyl)imidazole-4-carboxylate + H+ → 5-amino-1-(5-phospho-D-ribosyl)imidazole + CO2 in the cytosol. 5aizc decarboxylase, encoded by 537007.6.peg.1709.
- Adenosine + H2O + H+ → Inosine + Ammonium in the cytosol. Adenosine Deaminase (EC 3.5.4.4), encoded by 537007.6.peg.724.
- Inosine + phosphate ⇌ Hypoxanthine + alpha-D-Ribose 1-phosphate in the cytosol. Purine-Nucleoside Phosphorylase (Inosine) (EC 2.4.2.1, 2.4.2.15), encoded by 537007.6.peg.722.
- Deoxyinosine + phosphate ⇌ 2-Deoxy-D-ribose 1-phosphate + Hypoxanthine in the cytosol. Purine-Nucleoside Phosphorylase (Deoxyinosine) (EC 2.4.2.1, 2.4.2.4), encoded by 537007.6.peg.722.
- 2-deoxyadenosine + phosphate ⇌ 2-Deoxy-D-ribose 1-phosphate + Adenine in the cytosol. Purine-Nucleoside Phosphorylase (Deoxyadenosine) (EC 2.4.2.1), encoded by 537007.6.peg.722.
- Deoxyguanosine + phosphate ⇌ 2-Deoxy-D-ribose 1-phosphate + Guanine in the cytosol. Purine-Nucleoside Phosphorylase (Deoxyguanosine) (EC 2.4.2.1, 2.4.2.4), encoded by 537007.6.peg.722.
- Guanine + H2O + H+ → Ammonium + Xanthine in the cytosol. Guanine Deaminase (EC 3.5.4.3), encoded by 537007.6.peg.1479.
- Diphosphate + Xanthosine 5-phosphate ⇌ 5-Phospho-alpha-D-ribose 1-diphosphate + Xanthine in the cytosol. Xanthine phosphoribosyltransferase, reversible, encoded by 537007.6.peg.2667 or 537007.6.peg.50.
- Guanosine + phosphate ⇌ Guanine + alpha-D-Ribose 1-phosphate in the cytosol. Purine-Nucleoside Phosphorylase (Guanosine) (EC 2.4.2.1, 2.4.2.15), encoded by 537007.6.peg.722.
- 5-Hydroxy-2-oxo-4-ureido-2,5-dihydro-1H-imidazole-5-carboxylate + H+ → (R)-Allantoin + CO2 in the cytosol. R06605 (unclear reaction, KEGG), no gene assigned.
- 5-Hydroxy-2-oxo-4-ureido-2,5-dihydro-1H-imidazole-5-carboxylate + H+ → Allantoin + CO2 in the cytosol. 2-oxo-4-hydroxy-4-carboxy-5-ureidoimidazoline decarboxylase, no gene assigned.
- 5-Hydroxyisourate + H2O ⇌ Allantoin + CO2 in the cytosol. RE3352C, no gene assigned.